Purine synthesis in Helicobacter pylori NQ4200
Subsystem of AGORA2 Helicobacter pylori NQ4200, a genome-scale metabolic model of Helicobacter pylori NQ4200, version 2.01. It holds 11 reactions and 6 genes.
Reactions are grouped by the subsystem they have in other AGORA2 strains.

reaction | equation | compartment | EC | gene rule | PMID
ADSL1r: adenylsuccinate lyase | N6-(1,2-Dicarboxyethyl)-AMP <-> AMP + Fumarate | cytoplasm | 4.3.2.2 | AYS60_RS02065 or WP_000893804.1 or AYS60_RS02065 or WP_000893804.1 | -
ADSL2r: adenylosuccinate lyase | (S)-2-[5-Amino-1-(5-phospho-D-ribosyl)imidazole-4-carboxamido]succinate <-> 5-Amino-1-(5-Phospho-D-ribosyl)imidazole-4-carboxamide + Fumarate | cytoplasm | 4.3.2.2 | AYS60_RS02065 or WP_000893804.1 or WP_000893804.1 or AYS60_RS02065 | -
AICART: Phosphoribosylaminoimidazolecarboxamide Formyltransferase | 10-Formyltetrahydrofolate + 5-Amino-1-(5-Phospho-D-ribosyl)imidazole-4-carboxamide <-> 5-Formamido-1-(5-phospho-D-ribosyl)imidazole-4-carboxamide + 5,6,7,8-Tetrahydrofolate | cytoplasm | 2.1.2.3 | - | -
IMPC: IMP Cyclohydrolase | Water + IMP <-> 5-Formamido-1-(5-phospho-D-ribosyl)imidazole-4-carboxamide | cytoplasm | 2.1.2.3, 3.5.4.10 | - | -
GLUPRT: Glutamine Phosphoribosyldiphosphate Amidotransferase | L-glutamine + Water + 5-Phospho-alpha-D-ribose 1-diphosphate -> L-glutamate + Diphosphate + 5-Phospho-beta-D-ribosylamine | cytoplasm | 2.4.2.14 | AYS60_RS05620 or WP_000658940.1 | -
PRAGS: phosphoribosylglycinamide synthetase | ATP + Glycine + 5-Phospho-beta-D-ribosylamine -> ADP + N1-(5-Phospho-D-ribosyl)glycinamide + proton + hydrogenphosphate | cytoplasm | 6.3.4.13 | 992024.3.1091.peg | -
GARFTi: phosphoribosylglycinamide formyltransferase, irreversible | 10-Formyltetrahydrofolate + N1-(5-Phospho-D-ribosyl)glycinamide -> N2-Formyl-N1-(5-phospho-D-ribosyl)glycinamide + proton + 5,6,7,8-Tetrahydrofolate | cytoplasm | 2.1.2.2 | - | -
PRFGS: Phosphoribosylformylglycinamidine Synthase | ATP + N2-Formyl-N1-(5-phospho-D-ribosyl)glycinamide + L-glutamine + Water -> ADP + 2-(Formamido)-N1-(5-phospho-D-ribosyl)acetamidine + L-glutamate + proton + hydrogenphosphate | cytoplasm | 6.3.5.3 | - | -
PRAIS: phosphoribosylaminoimidazole synthase | ATP + 2-(Formamido)-N1-(5-phospho-D-ribosyl)acetamidine -> ADP + 5-amino-1-(5-phospho-D-ribosyl)imidazole + 2 proton + hydrogenphosphate | cytoplasm | 6.3.3.1 | 992024.3.414_11.peg | -
AIRC4: Phosphoribosylaminoimidazole carboxylase | 5-amino-1-(5-phospho-D-ribosyl)imidazole + ATP + Bicarbonate -> 5-amino-1-(5-phospho-D-ribosyl)imidazole-4-carboxylate + ADP + proton + hydrogenphosphate | cytoplasm | 4.1.1.21 | - | -
PRASCSi: phosphoribosylaminoimidazolesuccinocarboxamide synthase | 5-amino-1-(5-phospho-D-ribosyl)imidazole-4-carboxylate + L-aspartate + ATP -> (S)-2-[5-Amino-1-(5-phospho-D-ribosyl)imidazole-4-carboxamido]succinate + ADP + proton + hydrogenphosphate | cytoplasm | 6.3.2.6 | - | -